One subsystem of P. pastoris model iMT1026 v3 (27410/group-assignment-2021-group-8-malonic-acid-in-k-phaffii), a genome-scale metabolic model of Komagataella phaffii GS115: 16 reactions.

1. Phospholipid composition (mmol/mmol)
   0.5066 Phosphatidylcholine, yeast-specific + 0.0246 Phosphatidate, yeast-specific + 0.0645 phosphatidylserine, yeast-specific + 0.0617 phosphatidyl-1D-myo-inositol, yeast-specific + 0.3287 phosphatidylethanolamine, yeast-specific + 0.0138 Cardiolipin, yeast-specific => PHOSPHOLIPID  (cytosol)

2. Aminoacid composition (mmol/g) - Glycerol
   0.7272 L-Glutamine + 0.7272 L-Glutamate + 0.0749 L-Methionine + 0.6103 L-Serine + 0.8071 L-Alanine + 0.4495 L-Aspartate + 0.5811 Glycine + 0.4495 L-Asparagine + 0.4967 L-Arginine + 0.097 L-Tryptophan + 0.2932 L-Phenylalanine + 0.6166 L-Lysine + 0.2054 L-Tyrosine + 0.6189 L-Threonine + 0.032 L-Cysteine + 0.6606 L-Leucine + 0.1909 L-Histidine + 0.5404 L-Valine + 0.4063 L-Proline + 0.4094 L-Isoleucine => Protein  (cytosol)

3. Biomass composition (g/g)
   71.98 H2O + 71.98 ATP + 0.062 Lipids + 0.37 Protein + 0.369 Carbohydrates + 0.066 RNA + 0.0013 DNA + Cofactors and small molecules => 71.98 H+ + 71.98 Phosphate + 71.98 ADP + Biomass  (cytosol) Closed in the default model.

4. Biomass composition 80:20 (g/g)
   104.7 H2O + 104.7 ATP + 0.088 Lipids + 0.349 Protein + 0.359 Carbohydrates + 0.05 RNA + 0.001 DNA + Cofactors and small molecules => 104.7 H+ + 104.7 Phosphate + 104.7 ADP + Biomass  (cytosol) Closed in the default model.

5. Biomass composition 60:40 (g/g)
   125.65 H2O + 94.71 ATP + 0.065 Lipids + 0.378 Protein + 0.304 Carbohydrates + 0.053 RNA + 0.0015 DNA + Cofactors and small molecules => 94.71 H+ + 94.71 Phosphate + 94.71 ADP + Biomass  (cytosol) Closed in the default model.

6. Biomass composition 40:60 (g/g)
   21.067 H2O + 125.65 ATP + 0.073 Lipids + 0.427 Protein + 0.291 Carbohydrates + 0.045 RNA + 0.0029 DNA + Cofactors and small molecules => 125.65 H+ + 125.65 Phosphate + 125.65 ADP + Biomass  (cytosol) Closed in the default model.

7. Biomass composition 80:20 (g/g)
   69.79 H2O + 69.79 ATP + 0.016 Lipids + 0.385 Protein + 0.388 Carbohydrates + 0.069 RNA + 0.0013 DNA + Cofactors and small molecules => 69.79 H+ + 69.79 Phosphate + 69.79 ADP + Biomass  (cytosol) Closed in the default model.

8. Biomass composition 60:40 (g/g)
   90.8 H2O + 90.8 ATP + 0.019 Lipids + 0.421 Protein + 0.371 Carbohydrates + 0.063 RNA + 0.0017 DNA + Cofactors and small molecules => 90.8 H+ + 90.8 Phosphate + 90.8 ADP + Biomass  (cytosol) Closed in the default model.

9. Biomass composition 40:60 (g/g)
   89.69 H2O + 89.69 ATP + 0.057 Lipids + 0.368 Protein + 0.33 Carbohydrates + 0.065 RNA + 0.0019 DNA + Cofactors and small molecules => 89.69 H+ + 89.69 Phosphate + 89.69 ADP + Biomass  (cytosol) Closed in the default model.

10. Biomass composition (g/g)- Glycerol
   70.66 H2O + 70.66 ATP + 0.0248 Lipids + 0.4097 Protein + 0.3589 Carbohydrates + 0.0737 RNA + 0.0019 DNA + Cofactors and small molecules => 70.66 H+ + 70.66 Phosphate + 70.66 ADP + Biomass  (cytosol)

11. Biomass composition (g/g)- Methanol
   166.771 H2O + 166.771 ATP + 0.0197 Lipids + 0.5023 Protein + 0.2724 Carbohydrates + 0.0649 RNA + 0.0018 DNA + Cofactors and small molecules => 166.771 H+ + 166.771 Phosphate + 166.771 ADP + Biomass  (cytosol) Closed in the default model.

12. Sterol composition (mmol/mmol)- Glycerol
   0.0156 episterol + 0.9261 Ergosterol + 0.0156 fecosterol + 0.0048 Lanosterol + 0.0377 zymosterol => Sterols  (cytosol)

13. Lipid composition (mmol/g)- Glycerol
   0.2312 Phosphatidylcholine, yeast-specific + 0.0156 Phosphatidate, yeast-specific + 1.0022 Average fatty acid + 0.0619 phosphatidylserine, yeast-specific + 0.0564 phosphatidyl-1D-myo-inositol, yeast-specific + 0.1679 phosphatidylethanolamine, yeast-specific + 0.0199 Cardiolipin, yeast-specific + 0.4771 Sterols + 0.0874 Average glyceride + 0.0349 Sphingolipids => Lipids  (cytosol)

14. Lipid composition (mmol/g)- Methanol
   0.1909 Phosphatidylcholine, yeast-specific + 0.0043 Phosphatidate, yeast-specific + 1.6317 Average fatty acid + 0.0556 phosphatidylserine, yeast-specific + 0.0507 phosphatidyl-1D-myo-inositol, yeast-specific + 0.1329 phosphatidylethanolamine, yeast-specific + 0.0183 Cardiolipin, yeast-specific + 0.4026 Sterols + 4e-06 Average glyceride + 0.0349 Sphingolipids => Lipids  (cytosol) Closed in the default model.

15. Aminoacid composition (mmol/g) - Methanol
   0.6083 L-Glutamine + 0.6083 L-Glutamate + 0.0892 L-Methionine + 0.5668 L-Serine + 0.7674 L-Alanine + 0.5356 L-Aspartate + 0.6344 Glycine + 0.5356 L-Asparagine + 0.5053 L-Arginine + 0.081 L-Tryptophan + 0.3099 L-Phenylalanine + 0.6194 L-Lysine + 0.2376 L-Tyrosine + 0.5692 L-Threonine + 0.0357 L-Cysteine + 0.6906 L-Leucine + 0.2242 L-Histidine + 0.5356 L-Valine + 0.4001 L-Proline + 0.4333 L-Isoleucine => Protein  (cytosol) Closed in the default model.

16. Sterol composition (mmol/mmol)- Methanol
   0.0306 episterol + 0.8931 Ergosterol + 0.0183 fecosterol + 0.0201 Lanosterol + 0.0376 zymosterol => Sterols  (cytosol) Closed in the default model.

Subsystem: Biomass composition